Organism: Mus musculus
Category: Metabolite Pathway / Metabolic

Summary:
A triglyceride (TG, triacylglycerol, TAG, or triacylglyceride) is an ester derived from glycerol and three fatty acids. Triglycerides are the main constituents of body fat in humans and other animals, as well as vegetable fat. They are also present in the blood to enable the bidirectional transference of adipose fat and blood glucose from the liver, and are a major component of human skin oils (Wikipedia). De novo biosynthesis of triglycerides is also known as the phosphatidic acid pathway, and it is mainly associated with the liver and adipose tissue. All membrane-localized enzymes are coloured dark green in the image. First, dihydroxyacetone phosphate (or glycerone phosphate) from glycolysis is used by the cytosolic enzyme glycerol-3-phosphate dehydrogenase [NAD(+)] to synthesize sn-glycerol 3-phosphate. Second, the mitochondrial outer membrane enzyme glycerol-3-phosphate acyltransferase esterifies an acyl-group to the sn-1 position of sn-glycerol 3-phosphate to form 1-acyl-sn-glycerol 3-phosphate (lysophosphatidic acid or LPA). The next three steps are localized to the endoplasmic reticulum membrane. The enzyme 1-acyl-sn-glycerol-3-phosphate acyltransferase converts LPA into phosphatidic acid (1,2-diacyl-sn-glycerol 3-phosphate) by esterifying an acyl-group to the sn-2 position of the glycerol backbone. Next, magnesium-dependent phosphatidate phosphatase catalyzes the conversion of phosphatidic acid into diacylglycerol. Last, the enzyme diacylglycerol O-acyltransferase synthesizes triacylglycerol from diacylglycerol and a fatty acyl-CoA.

Steps:
1. NADH + Dihydroxyacetone phosphate + Hydrogen Ion => NAD + Glycerol 3-phosphate; catalysed by Glycerol-3-phosphate dehydrogenase [NAD(+)], cytoplasmic (Gpd1)
2. Eicosapentaenoyl-CoA + Glycerol 3-phosphate => Coenzyme A + LPA(20:5(5Z,8Z,11Z,14Z,17Z)/0:0); catalysed by Glycerol-3-phosphate acyltransferase 1, mitochondrial (Gpam)
3. Transport: LPA(20:5(5Z,8Z,11Z,14Z,17Z)/0:0) [Mitochondrial Outer Membrane] => LPA(20:5(5Z,8Z,11Z,14Z,17Z)/0:0) [Endoplasmic Reticulum Membrane]
4. Docosanoyl-CoA + LPA(20:5(5Z,8Z,11Z,14Z,17Z)/0:0) => Coenzyme A + PA(20:5(5Z,8Z,11Z,14Z,17Z)/22:0); catalysed by 1-acyl-sn-glycerol-3-phosphate acyltransferase beta (Agpat2)
5. Water + PA(20:5(5Z,8Z,11Z,14Z,17Z)/22:0) => DG(20:5(5Z,8Z,11Z,14Z,17Z)/22:0/0:0) + Phosphate; catalysed by Phosphatidate phosphatase LPIN1 (Lpin1)
6. DG(20:5(5Z,8Z,11Z,14Z,17Z)/22:0/0:0) + Nervonoyl-CoA => Coenzyme A + TG(20:5(5Z,8Z,11Z,14Z,17Z)/22:0/24:1(15Z)); catalysed by Diacylglycerol O-acyltransferase 1 (Dgat1)

Linked pathways:
Glycolysis via Dihydroxyacetone phosphate

Proteins:
Diacylglycerol O-acyltransferase 1 (Dgat1, Q9Z2A7); Glycerol-3-phosphate acyltransferase 1, mitochondrial (Gpam, Q61586); Phosphatidate phosphatase LPIN1 (Lpin1, Q91ZP3); 1-acyl-sn-glycerol-3-phosphate acyltransferase beta (Agpat2, Q8K3K7); Glycerol-3-phosphate dehydrogenase [NAD(+)], cytoplasmic (Gpd1, P13707)

Metabolites:
Coenzyme A; DG(20:5(5Z,8Z,11Z,14Z,17Z)/22:0/0:0); Dihydroxyacetone phosphate; Docosanoyl-CoA; Eicosapentaenoyl-CoA; Glycerol 3-phosphate; Hydrogen Ion; LPA(20:5(5Z,8Z,11Z,14Z,17Z)/0:0); NAD; NADH; Nervonoyl-CoA; PA(20:5(5Z,8Z,11Z,14Z,17Z)/22:0); Phosphate; TG(20:5(5Z,8Z,11Z,14Z,17Z)/22:0/24:1(15Z)); Water

References:
PMID 8944226, PMID 3027100, PMID 3755721, PMID 3015943, PMID 11792863, PMID 11138012, PMID 16141072

Pathway: De Novo Triacylglycerol Biosynthesis TG(20:5(5Z,8Z,11Z,14Z,17Z)/22:0/24:1(15Z)) (SMP0068202, PW069212)